Tyrosine metabolism in Halopiger xanaduensis (strain DSM 18323 / JCM 14033 / SH-6)
Subsystem of Path2Models BMID000000141626, a genome-scale metabolic model of Halopiger xanaduensis (strain DSM 18323 / JCM 14033 / SH-6). It holds 11 reactions and 18 genes.
The model assigns no subsystems; reactions are grouped by the KEGG pathway of their KEGG reaction, so a group may be only a fragment of its pathway. Arrows are two-way because the pipeline did not curate directions.

1. Succinate-semialdehyde:NADP+ oxidoreductase, EC 1.2.1.16, 1.2.1.79
   2 H(+) + succinate(2-) + NADPH <=> 4-oxobutanoate + H2O + NADP(+)  (intracellular)
   Genes: HALXA_RS09690 or MetaCyc_GIXL_2013_MONOMER

2. Succinate-semialdehyde:NAD+ oxidoreductase, EC 1.2.1.16, 1.2.1.24
   2 H(+) + NADH(2-) + succinate(2-) <=> 4-oxobutanoate + H2O + NAD(+)  (intracellular)
   Genes: HALXA_RS09690

3. 3,4-dihydroxyphenylethyleneglycol:NAD+ oxidoreductase, EC 1.1.1.1
   3,4-dihydroxyphenylethyleneglycol + NAD(+) <=> H(+) + NADH(2-) + 3,4-dihydroxymandelaldehyde  (intracellular)
   Genes: HALXA_RS03820 or MetaCyc_GIXL_169_MONOMER or MetaCyc_GIXL_3094_MONOMER or MetaCyc_GIXL_1644_MONOMER

4. 4-Hydroxyphenylethanol:NAD+ oxidoreductase, EC 1.1.1.1, 1.1.1.90
   H(+) + NADH(2-) + (4-hydroxyphenyl)acetaldehyde <=> 2-(4-hydroxyphenyl)ethanol + NAD(+)  (intracellular)
   Genes: MetaCyc_GIXL_169_MONOMER or MetaCyc_GIXL_3094_MONOMER or MetaCyc_GIXL_1644_MONOMER

5. 4-hydroxy-2-oxo-heptandioate succinate semialdehyde-lyase (pyruvate-forming), EC 4.1.2.-, 4.1.2.n4
   4-oxobutanoate + pyruvate <=> 4-hydroxy-2-ketopimelate  (intracellular)
   Genes: HALXA_RS08565

6. 3,4-Dihydroxy-L-phenylalanine carboxy-lyase, EC 4.1.1.25, 4.1.1.28
   H(+) + L-dopa zwitterion <=> CO(2) + dopamine  (intracellular)
   Genes: mfnA

7. L-tyrosine carboxy-lyase (tyramine-forming), EC 4.1.1.25, 4.1.1.28
   H(+) + L-tyrosine zwitterion <=> CO(2) + tyramine  (intracellular)
   Genes: mfnA or MetaCyc_GIXL_3274_MONOMER

8. L-tyrosine:2-oxoglutarate aminotransferase, EC 2.6.1.1, 2.6.1.5, 2.6.1.57, 2.6.1.9
   2-oxoglutarate + L-tyrosine zwitterion <=> 3-(4-hydroxyphenyl)pyruvate + L-glutamate  (intracellular)
   Genes: HALXA_RS09615 or HALXA_RS15435 or HALXA_RS17435 or hisC

9. L-Tyrosine:oxygen oxidoreductase (deaminating), EC 1.4.3.2
   H(+) + H2O + dioxygen + L-tyrosine zwitterion <=> H(+) + NH4(+) + 3-(4-hydroxyphenyl)pyruvate + hydrogen peroxide  (intracellular)
   Genes: hisC or HALXA_RS09615 or HALXA_RS15435 or HALXA_RS17435

10. L-tyrosine:pyruvate aminotransferase, EC 2.6.1.58
   pyruvate + L-tyrosine zwitterion <=> 3-(4-hydroxyphenyl)pyruvate + L-alanine zwitterion  (intracellular)
   Genes: hisC or HALXA_RS09615 or HALXA_RS15435 or HALXA_RS17435

11. 4-fumarylacetoacetate fumarylhydrolase, EC 3.7.1.2
   H2O + 4-fumarylacetoacetate(2-) <=> H(+) + acetoacetate + fumarate(2-)  (intracellular)
   Genes: MetaCyc_GIXL_1535_MONOMER or MetaCyc_GIXL_1578_MONOMER or MetaCyc_GIXL_1715_MONOMER or MetaCyc_GIXL_3134_MONOMER or MetaCyc_GIXL_3163_MONOMER

Genes: HALXA_RS09690, MetaCyc_GIXL_2013_MONOMER, HALXA_RS03820, MetaCyc_GIXL_169_MONOMER, MetaCyc_GIXL_3094_MONOMER, MetaCyc_GIXL_1644_MONOMER, mfnA, HALXA_RS09615, HALXA_RS15435, HALXA_RS17435, hisC, MetaCyc_GIXL_3274_MONOMER, HALXA_RS08565, MetaCyc_GIXL_1535_MONOMER, MetaCyc_GIXL_1578_MONOMER, MetaCyc_GIXL_1715_MONOMER, MetaCyc_GIXL_3134_MONOMER, MetaCyc_GIXL_3163_MONOMER